AGORA2 Lactobacillus ruminis DSM 20403 NBRC 102161: Plant polysaccharide degradation
Organism: Lactobacillus ruminis DSM 20403 NBRC 102161
5 reactions and 4 genes.
Reactions are grouped by the subsystem they have in other AGORA2 strains.

- H2O + Stachyose <=> D-Galactose + Raffinose in the cytoplasm. a-galactosidase (stachyose) (EC 3.2.1.22), encoded by LRU01S_RS06395.
- H2O + Raffinose => D-Galactose + Sucrose in the cytoplasm. Raffinose galactohydrolase (EC 3.2.1.22), encoded by LRU01S_RS06395.
- H2O + Sucrose => D-Fructose + D-glucose in the cytoplasm. sucrose hydrolyzing enzyme (EC 3.2.1.26), encoded by LRU01S_RS05525 or LRU01S_RS06605.
- H2O + Raffinose => D-Fructose + Melibiose in the cytoplasm. raffinose hydrolyzing enzyme (EC 3.2.1.26), encoded by LRU01S_RS06620.
- H2O + Melibiose => D-Galactose + D-glucose in the cytoplasm. a-galactosidase (melibiose) (EC 3.2.1.22), encoded by LRU01S_RS06395.